ROS detoxification in Helicobacter pylori Hp H 43
Subsystem of AGORA2 Helicobacter pylori Hp H 43, a genome-scale metabolic model of Helicobacter pylori Hp H 43, version 2.01. It holds 3 reactions and 8 genes.
Reactions are grouped by the subsystem they have in other AGORA2 strains.

reaction | equation | compartment | EC | gene rule | PMID
SPODM: Superoxide Dismutase | 2 H+ + 2 superoxide => Hydrogen peroxide + O2 | cytoplasm | 1.15.1.1 | WP_000494629.1 or AYS17_RS02210 | -
THIORDXi: hydrogen peroxide reductase (thioredoxin) | Hydrogen peroxide + Reduced thioredoxin => 2 H2O + Oxidized thioredoxin | cytoplasm | 1.11.1.7 | AYS17_RS06825 or AYS17_RS04155 | -
r0010: Hydrogen-Peroxide:Hydrogen-Peroxide Oxidoreductase Ec:1.11.1.6 | 2 Hydrogen peroxide => 2 H2O + O2 | cytoplasm | 1.11.1.6 | WP_000719564.1 or AYS17_RS04400 or AYS17_RS02635 or WP_000247353.1 or WP_000719564.1 or WP_000247353.1 or AYS17_RS04400 or AYS17_RS02635 | -

Genes: WP_000494629.1, AYS17_RS02210, AYS17_RS06825, AYS17_RS04155, WP_000719564.1, AYS17_RS04400, AYS17_RS02635, WP_000247353.1